A KEGG organism pathway
Organism: Halomonas sp. GFAJ-1 (Prokaryotes > Bacteria > other Gammaproteobacteria > Halomonas)
The steps and any description are KEGG's general ones. This genome's genes are matched to them by orthology.

Reaction sequence 1
(1) L-Tyrosine <=> 3-(4-Hydroxyphenyl)pyruvate. L-Tyrosine + 2-Oxoglutarate <=> 3-(4-Hydroxyphenyl)pyruvate + L-Glutamate (R00734, EC 2.6.1.1, 2.6.1.9). Catalysed by aspartate aminotransferase: BB497_13595; histidinol-phosphate aminotransferase: BB497_00540, BB497_06250.
(2) 3-(4-Hydroxyphenyl)pyruvate => Homogentisate. 3-(4-Hydroxyphenyl)pyruvate + Oxygen <=> Homogentisate + CO2 (R02521, EC 1.13.11.27). Catalysed by 4-hydroxyphenylpyruvate dioxygenase: BB497_05175.
(3) Homogentisate => 4-Maleylacetoacetate. Homogentisate + Oxygen <=> 4-Maleylacetoacetate (R02519, EC 1.13.11.5). Catalysed by homogentisate 1,2-dioxygenase: BB497_05230.
(4) 4-Maleylacetoacetate <=> 4-Fumarylacetoacetate (R03181, EC 5.2.1.2). Catalysed by maleylacetoacetate isomerase: BB497_05220.
(5) 4-Fumarylacetoacetate => Acetoacetate + Fumarate. Acetoacetate + Fumarate <=> 4-Fumarylacetoacetate + H2O (R01364, EC 3.7.1.2). Catalysed by fumarylacetoacetate (FAA) hydrolase: BB497_05225.

Further reactions
L-Tyrosine <=> 4-Coumarate. L-Tyrosine <=> 4-Coumarate + Ammonia (R00737, EC 4.3.1.23). Catalysed by tyrosine ammonia-lyase: BB497_00790.
Succinate semialdehyde => Succinate. Succinate semialdehyde + NAD+ + H2O <=> Succinate + NADH + H+ (R00713, EC 1.2.1.16). Catalysed by succinate-semialdehyde dehydrogenase / glutarate-semialdehyde dehydrogenase: gabD (BB497_05745), BB497_07905, gabD (BB497_11840).
Succinate semialdehyde => Succinate. Succinate semialdehyde + NADP+ + H2O <=> Succinate + NADPH + H+ (R00714, EC 1.2.1.16, 1.2.1.79). Catalysed by succinate-semialdehyde dehydrogenase / glutarate-semialdehyde dehydrogenase: gabD, BB497_07905.
3,4-Dihydroxyphenylethyleneglycol <=> 3,4-Dihydroxymandelaldehyde. 3,4-Dihydroxyphenylethyleneglycol + NAD+ <=> 3,4-Dihydroxymandelaldehyde + NADH + H+ (R04880, EC 1.1.1.1). Catalysed by S-(hydroxymethyl)glutathione dehydrogenase / alcohol dehydrogenase: BB497_16175.

The pathway described above: Tyrosine metabolism - Halomonas sp. GFAJ-1
KEGG pathway hag00350
Class: Metabolism > Amino acid metabolism
